AGORA2 Streptococcus pneumoniae GA47281: Fatty acid synthesis
Organism: Streptococcus pneumoniae GA47281
92 reactions and 3 genes.

reaction | equation | compartment | EC | gene rule | PMID
10-methyl-undecanoyl-ACPmalonyl-[acyl-carrier-protein] C-acyltransferase (decarboxylating) | 10-methyl-undecanoyl-ACP + H+ + Malonyl-[acyl-carrier protein] => 12-methyl-3-oxo-tridecanoyl-ACP + acyl carrier protein + CO2 | cytosol | 2.3.1.41 | SPAR90_RS05395 and SPAR90_RS05420 | -
12-methyl-3-oxo-tridecanoyl-ACPNADP+ oxidoreductase | 12-methyl-3-oxo-tridecanoyl-ACP + H+ + NADPH <=> 12-methyl-3-hydroxy-tridecanoyl-ACP + NADP+ | cytosol | 1.1.1.100 | SPAR90_RS05415 | -
12-methyl-tridecanoyl-ACPmalonyl-[acyl-carrier-protein] C-acyltransferase (decarboxylating) | 12-methyl-tridecanoyl-ACP + H+ + Malonyl-[acyl-carrier protein] => 14-methyl-3-oxo-pentadecanoyl-ACP + acyl carrier protein + CO2 | cytosol | 2.3.1.41 | SPAR90_RS05420 and SPAR90_RS05395 | -
14-methyl-3-oxo-pentadecanoyl-ACPNADP+ oxidoreductase | 14-methyl-3-oxo-pentadecanoyl-ACP + H+ + NADPH <=> 14-methyl-3-hydroxy-pentadecanoyl-ACP + NADP+ | cytosol | 1.1.1.100 | SPAR90_RS05415 | -
2-methylpropionyl-ACPmalonyl-[acyl-carrier-protein] C-acyltransferase (decarboxylating) | 2-methylpropionyl-ACP,isobutyryl-ACP + H+ + Malonyl-[acyl-carrier protein] => 4-methyl-3-oxo-pentanoyl-ACP + acyl carrier protein + CO2 | cytosol | 2.3.1.41 | SPAR90_RS05420 and SPAR90_RS05395 | -
4-methyl-3-oxo-pentanoyl-ACPNADP+ oxidoreductase | 4-methyl-3-oxo-pentanoyl-ACP + H+ + NADPH <=> 4-methyl-3-hydroxy-pentanoyl-ACP + NADP+ | cytosol | 1.1.1.100 | SPAR90_RS05415 | -
3-methylbutanoyl-ACPmalonyl-[acyl-carrier-protein] C-acyltransferase (decarboxylating) | 3-methylbutanoyl-ACP,isovaleryl-ACP + H+ + Malonyl-[acyl-carrier protein] => 5-methyl-3-oxo-hexanoyl-ACP + acyl carrier protein + CO2 | cytosol | 2.3.1.41 | SPAR90_RS05395 and SPAR90_RS05420 | -
5-methyl-3-oxo-hexanoyl-ACPNADP+ oxidoreductase | 5-methyl-3-oxo-hexanoyl-ACP + H+ + NADPH <=> 5-methyl-3-hydroxy-hexanoyl-ACP + NADP+ | cytosol | 1.1.1.100 | SPAR90_RS05415 | -
5-methyl-3-hydroxy-hexanoyl-ACP hydro-lyase | 5-methyl-3-hydroxy-hexanoyl-ACP => 5-methyl-trans-hex-2-enoyl-ACP + H2O | cytosol | 4.2.1.59 | - | -
5mthex2eACP[c][e]:nad[c]P+ oxidoreductase (A-specific) | 5-methyl-trans-hex-2-enoyl-ACP + H+ + NADPH => 5-methyl-hexanoyl-ACP + NADP+ | cytosol | 1.3.1.10 | - | -
5-methyl-hexanoyl-ACPmalonyl-[acyl-carrier-protein] C-acyltransferase (decarboxylating) | 5-methyl-hexanoyl-ACP + H+ + Malonyl-[acyl-carrier protein] => 7-methyl-3-oxo-octanoyl-ACP + acyl carrier protein + CO2 | cytosol | 2.3.1.41 | SPAR90_RS05395 and SPAR90_RS05420 | -
7-methyl-3-oxo-octanoyl-ACPNADP+ oxidoreductase | 7-methyl-3-oxo-octanoyl-ACP + H+ + NADPH <=> 7-methyl-3-hydroxy-octanoyl-ACP + NADP+ | cytosol | 1.1.1.100 | SPAR90_RS05415 | -
7-methyl-3-hydroxy-octanoyl-ACP hydro-lyase | 7-methyl-3-hydroxy-octanoyl-ACP => 7-methyl-trans-oct-2-enoyl-ACP + H2O | cytosol | 4.2.1.59 | - | -
7mtoct2eACP[c][e]:nad[c]P+ oxidoreductase (A-specific) | 7-methyl-trans-oct-2-enoyl-ACP + H+ + NADPH => 7-methyl-octanoyl-ACP + NADP+ | cytosol | 1.3.1.10 | - | -
7-methyl-octanoyl-ACPmalonyl-[acyl-carrier-protein] C-acyltransferase (decarboxylating) | 7-methyl-octanoyl-ACP + H+ + Malonyl-[acyl-carrier protein] => 9-methyl-3-oxo-decanoyl-ACP + acyl carrier protein + CO2 | cytosol | 2.3.1.41 | SPAR90_RS05395 and SPAR90_RS05420 | -
9-methyl-3-oxo-decanoyl-ACPNADP+ oxidoreductase | 9-methyl-3-oxo-decanoyl-ACP + H+ + NADPH <=> 9-methyl-3-hydroxy-decanoyl-ACP + NADP+ | cytosol | 1.1.1.100 | SPAR90_RS05415 | -
9-methyl-3-hydroxy-decanoyl-ACP hydro-lyase | 9-methyl-3-hydroxy-decanoyl-ACP => 9-methyl-trans-dec-2-enoyl-ACP + H2O | cytosol | 4.2.1.59 | - | -
9-methyl-trans-dec-2-enoyl-ACPNAD+ oxidoreductase (A-specific) | 9-methyl-trans-dec-2-enoyl-ACP + H+ + NADH => 9-methyl-decanoyl-ACP + NAD+ | cytosol | 1.3.1.9 | - | -
9-methyl-decanoyl-ACPmalonyl-[acyl-carrier-protein] C-acyltransferase (decarboxylating) | 9-methyl-decanoyl-ACP + H+ + Malonyl-[acyl-carrier protein] => 11-methyl-3-oxo-dodecanoyl-ACP + acyl carrier protein + CO2 | cytosol | 2.3.1.41 | SPAR90_RS05420 and SPAR90_RS05395 | -
11-methyl-3-oxo-dodecanoyl-ACPNADP+ oxidoreductase | 11-methyl-3-oxo-dodecanoyl-ACP + H+ + NADPH <=> 11-methyl-3-hydroxy-dodecanoyl-ACP + NADP+ | cytosol | 1.1.1.100 | SPAR90_RS05415 | -
11-methyl-3-hydroxy-dodecanoyl-ACP hydro-lyase | 11-methyl-3-hydroxy-dodecanoyl-ACP => 11-methyl-trans-dodec-2-enoyl-ACP + H2O | cytosol | 4.2.1.59 | - | -
11-methyl-trans-dodec-2-enoyl-ACPNAD+ oxidoreductase (A-specific) | 11-methyl-trans-dodec-2-enoyl-ACP + H+ + NADH => 11-methyl-dodecanoyl-ACP + NAD+ | cytosol | 1.3.1.9 | - | -
11-methyl-dodecanoyl-ACPmalonyl-[acyl-carrier-protein] C-acyltransferase (decarboxylating) | 11-methyl-dodecanoyl-ACP + H+ + Malonyl-[acyl-carrier protein] => 13-methyl-3-oxo-tetra-decanoyl-ACP + acyl carrier protein + CO2 | cytosol | 2.3.1.41 | SPAR90_RS05420 and SPAR90_RS05395 | -
13-methyl-3-oxo-tetra-decanoyl-ACPNADP+ oxidoreductase | 13-methyl-3-oxo-tetra-decanoyl-ACP + H+ + NADPH <=> 13-methyl-3-hydroxy-tetra-decanoyl-ACP + NADP+ | cytosol | 1.1.1.100 | SPAR90_RS05415 | -
13-methyl-3-hydroxy-tetra-decanoyl-ACP hydro-lyase | 13-methyl-3-hydroxy-tetra-decanoyl-ACP => 13-methyl-trans-tetra-dec-2-enoyl-ACP + H2O | cytosol | 4.2.1.59 | - | -
13-methyl-trans-tetra-dec-2-enoyl-ACPNAD+ oxidoreductase (A-specific) | 13-methyl-trans-tetra-dec-2-enoyl-ACP + H+ + NADH => 13-methyl-tetra-decanoyl-ACP + NAD+ | cytosol | 1.3.1.9 | - | -
13-methyl-tetra-decanoyl-ACPmalonyl-[acyl-carrier-protein] C-acyltransferase (decarboxylating) | 13-methyl-tetra-decanoyl-ACP + H+ + Malonyl-[acyl-carrier protein] => 15-methyl-3-oxo-hexa-decanoyl-ACP + acyl carrier protein + CO2 | cytosol | 2.3.1.41 | SPAR90_RS05420 and SPAR90_RS05395 | -
15-methyl-3-oxo-hexa-decanoyl-ACPNADP+ oxidoreductase | 15-methyl-3-oxo-hexa-decanoyl-ACP + H+ + NADPH <=> 15-methyl-3-hydroxy-hexa-decanoyl-ACP + NADP+ | cytosol | 1.1.1.100 | SPAR90_RS05415 | -
15-methyl-3-hydroxy-hexa-decanoyl-ACP hydro-lyase | 15-methyl-3-hydroxy-hexa-decanoyl-ACP => 15-methyl-trans-hexa-dec-2-enoyl-ACP + H2O | cytosol | 4.2.1.59 | - | -
15mtpalm2eACP[c][e]:nad[c]P+ oxidoreductase (A-specific) | 15-methyl-trans-hexa-dec-2-enoyl-ACP + H+ + NADPH => 15-methyl-hexa-decanoyl-ACP + NADP+ | cytosol | 1.3.1.10 | - | -
4-methyl-3-oxo-hexanoyl-ACPmalonyl-[acyl-carrier-protein] C-acyltransferase (decarboxylating) | 2-methylbutanoyl-ACP,2-methylbutyryl-ACP + H+ + Malonyl-[acyl-carrier protein] => 4-methyl-3-oxo-hexanoyl-ACP + acyl carrier protein + CO2 | cytosol | 2.3.1.41 | SPAR90_RS05395 and SPAR90_RS05420 | -
4-methyl-3-oxo-hexanoyl-ACPNADP+ oxidoreductase | 4-methyl-3-oxo-hexanoyl-ACP + H+ + NADPH <=> 4-methyl-3-hydroxy-hexanoyl-ACP + NADP+ | cytosol | 1.1.1.100 | SPAR90_RS05415 | -
4-methyl-3-hydroxy-hexanoyl-ACP hydro-lyase | 4-methyl-3-hydroxy-hexanoyl-ACP => 4-methyl-trans-hex-2-enoyl-ACP + H2O | cytosol | 4.2.1.59 | - | -
4mthex2eACP[c][e]:nad[c]P+ oxidoreductase (A-specific) | 4-methyl-trans-hex-2-enoyl-ACP + H+ + NADPH => 4-methyl-hexanoyl-ACP + NADP+ | cytosol | 1.3.1.10 | - | -
4-methyl-hexanoyl-ACPmalonyl-[acyl-carrier-protein] C-acyltransferase (decarboxylating) | 4-methyl-hexanoyl-ACP + H+ + Malonyl-[acyl-carrier protein] => 6-methyl-3-oxo-octanoyl-ACP + acyl carrier protein + CO2 | cytosol | 2.3.1.41 | SPAR90_RS05395 and SPAR90_RS05420 | -
6-methyl-3-oxo-octanoyl-ACPNADP+ oxidoreductase | 6-methyl-3-oxo-octanoyl-ACP + H+ + NADPH <=> 6-methyl-3-hydroxy-octanoyl-ACP + NADP+ | cytosol | 1.1.1.100 | SPAR90_RS05415 | -
6-methyl-3-hydroxy-octanoyl-ACP hydro-lyase | 6-methyl-3-hydroxy-octanoyl-ACP => 6-methyl-trans-oct-2-enoyl-ACP + H2O | cytosol | 4.2.1.59 | - | -
6-methyl-trans-oct-2-enoyl-ACPNAD+ oxidoreductase (A-specific) | 6-methyl-trans-oct-2-enoyl-ACP + H+ + NADH => 6-methyl-octanoyl-ACP + NAD+ | cytosol | 1.3.1.9 | - | -
6-methyl-octanoyl-ACPmalonyl-[acyl-carrier-protein] C-acyltransferase (decarboxylating) | 6-methyl-octanoyl-ACP + H+ + Malonyl-[acyl-carrier protein] => 8-methyl-3-oxo-decanoyl-ACP + acyl carrier protein + CO2 | cytosol | 2.3.1.41 | SPAR90_RS05395 and SPAR90_RS05420 | -
8-methyl-3-oxo-decanoyl-ACPNADP+ oxidoreductase | 8-methyl-3-oxo-decanoyl-ACP + H+ + NADPH <=> 8-methyl-3-hydroxy-decanoyl-ACP + NADP+ | cytosol | 1.1.1.100 | SPAR90_RS05415 | -
8-methyl-3-hydroxy-decanoyl-ACP hydro-lyase | 8-methyl-3-hydroxy-decanoyl-ACP => 8-methyl-trans-dec-2-enoyl-ACP + H2O | cytosol | 4.2.1.59 | - | -
8-methyl-trans-dec-2-enoyl-ACPNAD+ oxidoreductase (A-specific) | 8-methyl-trans-dec-2-enoyl-ACP + H+ + NADH => 8-methyl-decanoyl-ACP + NAD+ | cytosol | 1.3.1.9 | - | -
8-methyl-decanoyl-ACPmalonyl-[acyl-carrier-protein] C-acyltransferase (decarboxylating) | 8-methyl-decanoyl-ACP + H+ + Malonyl-[acyl-carrier protein] => 10-methyl-3-oxo-dodecanoyl-ACP + acyl carrier protein + CO2 | cytosol | 2.3.1.41 | SPAR90_RS05420 and SPAR90_RS05395 | -
10-methyl-3-oxo-dodecanoyl-ACPNADP+ oxidoreductase | 10-methyl-3-oxo-dodecanoyl-ACP + H+ + NADPH <=> 10-methyl-3-hydroxy-dodecanoyl-ACP + NADP+ | cytosol | 1.1.1.100 | SPAR90_RS05415 | -
10-methyl-3-hydroxy-dodecanoyl-ACP hydro-lyase | 10-methyl-3-hydroxy-dodecanoyl-ACP => 10-methyl-trans-dodec-2-enoyl-ACP + H2O | cytosol | 4.2.1.59 | - | -
10mtddec2eACP[c][e]:nad[c]P+ oxidoreductase (A-specific) | 10-methyl-trans-dodec-2-enoyl-ACP + H+ + NADPH => 10-methyl-dodecanoyl-ACP + NADP+ | cytosol | 1.3.1.10 | - | -
10-methyl-dodecanoyl-ACPmalonyl-[acyl-carrier-protein] C-acyltransferase (decarboxylating) | 10-methyl-dodecanoyl-ACP + H+ + Malonyl-[acyl-carrier protein] => 12-methyl-3-oxo-tetra-decanoyl-ACP + acyl carrier protein + CO2 | cytosol | 2.3.1.41 | SPAR90_RS05420 and SPAR90_RS05395 | -
12-methyl-3-oxo-tetra-decanoyl-ACPNADP+ oxidoreductase | 12-methyl-3-oxo-tetra-decanoyl-ACP + H+ + NADPH <=> 12-methyl-3-hydroxy-tetra-decanoyl-ACP + NADP+ | cytosol | 1.1.1.100 | SPAR90_RS05415 | -
12-methyl-3-hydroxy-tetra-decanoyl-ACP hydro-lyase | 12-methyl-3-hydroxy-tetra-decanoyl-ACP => 12-methyl-trans-tetra-dec-2-enoyl-ACP + H2O | cytosol | 4.2.1.59 | - | -
12-methyl-trans-tetra-dec-2-enoyl-ACPNAD+ oxidoreductase (A-specific) | 12-methyl-trans-tetra-dec-2-enoyl-ACP + H+ + NADH => 12-methyl-tetra-decanoyl-ACP + NAD+ | cytosol | 1.3.1.9 | - | -
12-methyl-tetra-decanoyl-ACPmalonyl-[acyl-carrier-protein] C-acyltransferase (decarboxylating) | 12-methyl-tetra-decanoyl-ACP + H+ + Malonyl-[acyl-carrier protein] => 14-methyl-3-oxo-hexa-decanoyl-ACP + acyl carrier protein + CO2 | cytosol | 2.3.1.41 | SPAR90_RS05420 and SPAR90_RS05395 | -
14-methyl-3-oxo-hexa-decanoyl-ACPNADP+ oxidoreductase | 14-methyl-3-oxo-hexa-decanoyl-ACP + H+ + NADPH <=> 14-methyl-3-hydroxy-hexa-decanoyl-ACP + NADP+ | cytosol | 1.1.1.100 | SPAR90_RS05415 | -
14-methyl-3-hydroxy-hexa-decanoyl-ACP hydro-lyase | 14-methyl-3-hydroxy-hexa-decanoyl-ACP => 14-methyl-trans-hexa-dec-2-enoyl-ACP + H2O | cytosol | 4.2.1.59 | - | -
14mtpalm2eACP[c][e]:nad[c]P+ oxidoreductase (A-specific) | 14-methyl-trans-hexa-dec-2-enoyl-ACP + H+ + NADPH => 14-methyl-hexa-decanoyl-ACP + NADP+ | cytosol | 1.3.1.10 | - | -
4-methyl-pentanoyl-ACPmalonyl-[acyl-carrier-protein] C-acyltransferase (decarboxylating) | 4-methyl-pentanoyl-ACP + H+ + Malonyl-[acyl-carrier protein] => 6-methyl-3-oxo-heptanoyl-ACP + acyl carrier protein + CO2 | cytosol | 2.3.1.41 | SPAR90_RS05420 and SPAR90_RS05395 | -
6-methyl-3-oxo-heptanoyl-ACPNADP+ oxidoreductase | 6-methyl-3-oxo-heptanoyl-ACP + H+ + NADPH <=> 6-methyl-3-hydroxy-heptanoyl-ACP + NADP+ | cytosol | 1.1.1.100 | SPAR90_RS05415 | -
6-methyl-heptanoyl-ACPmalonyl-[acyl-carrier-protein] C-acyltransferase (decarboxylating) | 6-methyl-heptanoyl-ACP + H+ + Malonyl-[acyl-carrier protein] => 8-methyl-3-oxo-nonanoyl-ACP + acyl carrier protein + CO2 | cytosol | 2.3.1.41 | SPAR90_RS05395 and SPAR90_RS05420 | -
8-methyl-3-oxo-nonanoyl-ACPNADP+ oxidoreductase | 8-methyl-3-oxo-nonanoyl-ACP + H+ + NADPH <=> 8-methyl-3-hydroxy-nonanoyl-ACP + NADP+ | cytosol | 1.1.1.100 | SPAR90_RS05415 | -
8-methyl-nonanoyl-ACPmalonyl-[acyl-carrier-protein] C-acyltransferase (decarboxylating) | 8-methyl-nonanoyl-ACP + H+ + Malonyl-[acyl-carrier protein] => 10-methyl-3-oxo-undecanoyl-ACP + acyl carrier protein + CO2 | cytosol | 2.3.1.41 | SPAR90_RS05420 and SPAR90_RS05395 | -
10-methyl-3-oxo-undecanoyl-ACPNADP+ oxidoreductase | 10-methyl-3-oxo-undecanoyl-ACP + H+ + NADPH <=> 10-methyl-3-hydroxy-undecanoyl-ACP + NADP+ | cytosol | 1.1.1.100 | SPAR90_RS05415 | -
beta-ketoacyl-ACP synthase | Acetyl-ACP + H+ + Malonyl-[acyl-carrier protein] => acyl carrier protein + Acetoacetyl-ACP + CO2 | cytosol | 2.3.1.41 | SPAR90_RS05395 and SPAR90_RS05420 | -
3-oxoacyl-[acyl-carrier-protein] reductase (n-C4:0) | Acetoacetyl-ACP + H+ + NADPH <=> (3R)-3-Hydroxyacyl-[acyl-carrier protein] + NADP+ | cytosol | 1.1.1.100 | SPAR90_RS05415 | -
3-hydroxyacyl-[acyl-carrier-protein] dehydratase (n-C4:0) | (3R)-3-Hydroxyacyl-[acyl-carrier protein] => But-2-enoyl-[acyl-carrier protein] + H2O | cytosol | 4.2.1.59 | - | -
enoyl-[acyl-carrier-protein] reductase (NADH) (n-C4:0) | But-2-enoyl-[acyl-carrier protein] + H+ + NADH => Butyryl-ACP (n-C4:0ACP) + NAD+ | cytosol | 1.3.1.9 | - | -
3-oxoacyl-[acyl-carrier-protein] synthase (n-C6:0) | Butyryl-ACP (n-C4:0ACP) + H+ + Malonyl-[acyl-carrier protein] => 3-Oxohexanoyl-[acyl-carrier protein] + acyl carrier protein + CO2 | cytosol | 2.3.1.41 | SPAR90_RS05395 and SPAR90_RS05420 | -
3-oxoacyl-[acyl-carrier-protein] reductase (n-C6:0) | 3-Oxohexanoyl-[acyl-carrier protein] + H+ + NADPH <=> (R)-3-Hydroxyhexanoyl-[acyl-carrier protein] + NADP+ | cytosol | 1.1.1.100 | SPAR90_RS05415 | -
3-hydroxyacyl-[acyl-carrier-protein] dehydratase (n-C6:0) | (R)-3-Hydroxyhexanoyl-[acyl-carrier protein] => H2O + trans-Hex-2-enoyl-[acyl-carrier protein] | cytosol | 4.2.1.59 | - | -
enoyl-[acyl-carrier-protein] reductase (NADH) (n-C6:0) | H+ + NADH + trans-Hex-2-enoyl-[acyl-carrier protein] => Hexanoyl-ACP (n-C6:0ACP) + NAD+ | cytosol | 1.3.1.9 | - | -
3-oxoacyl-[acyl-carrier-protein] synthase (n-C8:0) | H+ + Hexanoyl-ACP (n-C6:0ACP) + Malonyl-[acyl-carrier protein] => 3-Oxooctanoyl-[acyl-carrier protein] + acyl carrier protein + CO2 | cytosol | 2.3.1.41 | SPAR90_RS05395 and SPAR90_RS05420 | -
3-oxoacyl-[acyl-carrier-protein] reductase (n-C8:0) | 3-Oxooctanoyl-[acyl-carrier protein] + H+ + NADPH <=> (R)-3-Hydroxyoctanoyl-[acyl-carrier protein] + NADP+ | cytosol | 1.1.1.100 | SPAR90_RS05415 | -
3-hydroxyacyl-[acyl-carrier-protein] dehydratase (n-C8:0) | (R)-3-Hydroxyoctanoyl-[acyl-carrier protein] => H2O + trans-Oct-2-enoyl-[acyl-carrier protein] | cytosol | 4.2.1.59 | - | -
enoyl-[acyl-carrier-protein] reductase (NADH) (n-C8:0) | H+ + NADH + trans-Oct-2-enoyl-[acyl-carrier protein] => NAD+ + Octanoyl-ACP (n-C8:0ACP) | cytosol | 1.3.1.9 | - | -
3-oxoacyl-[acyl-carrier-protein] synthase (n-C10:0) | H+ + Malonyl-[acyl-carrier protein] + Octanoyl-ACP (n-C8:0ACP) => 3-Oxodecanoyl-[acyl-carrier protein] + acyl carrier protein + CO2 | cytosol | 2.3.1.41 | SPAR90_RS05420 and SPAR90_RS05395 | -
3-oxoacyl-[acyl-carrier-protein] reductase (n-C10:0) | 3-Oxodecanoyl-[acyl-carrier protein] + H+ + NADPH <=> (R)-3-Hydroxydecanoyl-[acyl-carrier protein] + NADP+ | cytosol | 1.1.1.100 | SPAR90_RS05415 | -
3-hydroxyacyl-[acyl-carrier-protein] dehydratase (n-C10:0) | (R)-3-Hydroxydecanoyl-[acyl-carrier protein] => H2O + trans-Dec-2-enoyl-[acyl-carrier protein] | cytosol | 4.2.1.59 | - | -
enoyl-[acyl-carrier-protein] reductase (NADH) (n-C10:0) | H+ + NADH + trans-Dec-2-enoyl-[acyl-carrier protein] => Decanoyl-ACP (n-C10:0ACP) + NAD+ | cytosol | 1.3.1.9 | - | -
3-oxoacyl-[acyl-carrier-protein] synthase (n-C12:0) | Decanoyl-ACP (n-C10:0ACP) + H+ + Malonyl-[acyl-carrier protein] => 3-Oxododecanoyl-[acyl-carrier protein] + acyl carrier protein + CO2 | cytosol | 2.3.1.41 | SPAR90_RS05420 and SPAR90_RS05395 | -
3-oxoacyl-[acyl-carrier-protein] reductase (n-C12:0) | 3-Oxododecanoyl-[acyl-carrier protein] + H+ + NADPH <=> (R)-3-Hydroxydodecanoyl-[acyl-carrier protein] + NADP+ | cytosol | 1.1.1.100 | SPAR90_RS05415 | -
3-hydroxyacyl-[acyl-carrier-protein] dehydratase (n-C12:0) | (R)-3-Hydroxydodecanoyl-[acyl-carrier protein] => H2O + trans-Dodec-2-enoyl-[acyl-carrier protein] | cytosol | 4.2.1.59 | - | -
enoyl-[acyl-carrier-protein] reductase (NADH) (n-C12:0) | H+ + NADH + trans-Dodec-2-enoyl-[acyl-carrier protein] => Dodecanoyl-ACP (n-C12:0ACP) + NAD+ | cytosol | 1.3.1.9 | - | -
3-oxoacyl-[acyl-carrier-protein] synthase (n-C14:0) | Dodecanoyl-ACP (n-C12:0ACP) + H+ + Malonyl-[acyl-carrier protein] => 3-Oxotetradecanoyl-[acyl-carrier protein] + acyl carrier protein + CO2 | cytosol | 2.3.1.41 | SPAR90_RS05420 and SPAR90_RS05395 | -
3-oxoacyl-[acyl-carrier-protein] reductase (n-C14:0) | 3-Oxotetradecanoyl-[acyl-carrier protein] + H+ + NADPH <=> (R)-3-Hydroxytetradecanoyl-[acyl-carrier protein] + NADP+ | cytosol | 1.1.1.100 | SPAR90_RS05415 | -
3-hydroxyacyl-[acyl-carrier-protein] dehydratase (n-C14:0) | (R)-3-Hydroxytetradecanoyl-[acyl-carrier protein] => H2O + trans-Tetradec-2-enoyl-[acyl-carrier protein] | cytosol | 4.2.1.59 | - | -
enoyl-[acyl-carrier-protein] reductase (NADH) (n-C14:0) | H+ + NADH + trans-Tetradec-2-enoyl-[acyl-carrier protein] => Myristoyl-ACP (n-C14:0ACP) + NAD+ | cytosol | 1.3.1.9 | - | -
3-oxoacyl-[acyl-carrier-protein] synthase (n-C16:0) | H+ + Malonyl-[acyl-carrier protein] + Myristoyl-ACP (n-C14:0ACP) => 3-Oxohexadecanoyl-[acyl-carrier protein] + acyl carrier protein + CO2 | cytosol | 2.3.1.41 | SPAR90_RS05420 and SPAR90_RS05395 | -
3-oxoacyl-[acyl-carrier-protein] reductase (n-C16:0) | 3-Oxohexadecanoyl-[acyl-carrier protein] + H+ + NADPH <=> R-3-hydroxypalmitoyl-[acyl-carrier protein] + NADP+ | cytosol | 1.1.1.100 | SPAR90_RS05415 | -
3-hydroxyacyl-[acyl-carrier-protein] dehydratase (n-C16:0) | R-3-hydroxypalmitoyl-[acyl-carrier protein] => H2O + trans-Hexadec-2-enoyl-[acyl-carrier protein] | cytosol | 4.2.1.59 | - | -
enoyl-[acyl-carrier-protein] reductase (NADH) (n-C16:0) | H+ + NADH + trans-Hexadec-2-enoyl-[acyl-carrier protein] => NAD+ + Palmitoyl-ACP (n-C16:0ACP) | cytosol | 1.3.1.9 | - | -
3-oxoacyl-[acyl-carrier-protein] synthase (n-C18:0) | H+ + Malonyl-[acyl-carrier protein] + Palmitoyl-ACP (n-C16:0ACP) => 3-Oxooctadecanoyl-[acyl-carrier protein] + acyl carrier protein + CO2 | cytosol | 2.3.1.41 | SPAR90_RS05420 and SPAR90_RS05395 | -
3-oxoacyl-[acyl-carrier-protein] reductase (n-C18:0) | 3-Oxooctadecanoyl-[acyl-carrier protein] + H+ + NADPH <=> (R)-3-Hydroxyoctadecanoyl-[acyl-carrier protein] + NADP+ | cytosol | 1.1.1.100 | SPAR90_RS05415 | -
3-hydroxyacyl-[acyl-carrier-protein] dehydratase (n-C18:0) | (R)-3-Hydroxyoctadecanoyl-[acyl-carrier protein] => H2O + trans-octadec-2-enoyl-[acyl-carrier protein] | cytosol | 4.2.1.59 | - | -
enoyl-[acyl-carrier-protein] reductase (NADH) (n-C18:0) | H+ + NADH + trans-octadec-2-enoyl-[acyl-carrier protein] => NAD+ + Octadecanoyl-ACP (n-C18:0ACP) | cytosol | 1.3.1.9 | - | -